2702.475 (emmamglass/bacterialvaginosis_interactions): Reactions with no subsystem
Organism: Gardnerella vaginalis
92 reactions and 41 genes.
Gene identifiers with a prefix, such as pcay:FRD00_28285, appear to be sequence matches in KEGG and can belong to other species.

reaction | equation | compartment | EC | gene rule | PMID
rxn26310_c: Pled | 2 GTP <-> cdiGMP + 2 PPi + 2 H+ | cytosol | 2.7.7.65 | pcay:FRD00_28285 or gba:J421_2715 or bmx:BMS_2753 or cpaf:C6V80_04745 or wsu:WS0344 or mbu:Mbur_1899 | -
rxn15882_c: ATP:N-acetyl-D-glucosamine 1-phosphotransferase | N-Acetyl-beta-D-glucosamine + ATP <-> 2-acetamido-2-deoxy-1-O-phosphonato-alpha-D-glucopyranose + ADP + H+ | cytosol | 2.7.1.162 | mro:MROS_1678 | -
rxn02875_c: N-Acetylmuramoyl-Ala amidohydrolase | N-Acetylmuramoyl-Ala + H2O <-> N-Acetyl-D-muramoate + L-Alanine | cytosol | 3.5.1.28 | aur:HMPREF9243_1865 or cth:Cthe_0605 or lagl:BEN83_03485 | -
rxn30240_c: aminopeptidase (ala-leu) | L-ala-L-leu + H2O <-> L-Alanine + L-Leucine | cytosol | - | - | -
rxn30239_c: aminopeptidase (ala-his) | L-ala-L-his + H2O <-> L-Histidine + L-Alanine | cytosol | - | - | -
protein_rxn: Protein biosynthesis | 0.5 L-Alanine + 0.25 L-Arginine + 0.5 L-Asparagine + 0.5 L-Aspartate + 0.05 L-Cysteine + 0.25 L-Glutamine + 0.5 L-Glutamate + 0.5 Glycine + 0.05 L-Histidine + 0.5 L-Isoleucine + 0.5 L-Leucine + 0.5 L-Lysine + 0.25 L-Methionine + 0.5 L-Phenylalanine + 0.25 L-Proline + 0.5 L-Serine + 0.5 L-Threonine + 0.05 L-Tryptophan + 0.25 L-Tyrosine + 0.5 L-Valine + H2O + 20 ATP -> Protein biosynthesis + 20 ADP + 20 Phosphate | cytosol | - | - | -
biomass_GmPos: Biomass Reaction | 0.4 Protein biosynthesis + 0.15 RNA transcription + 0.05 DNA replication + 0.05 Lipid + 0.2 Cell Wall polymer + 0.2 Cofactor Pool + 20 H2O + 20 ATP -> Biomass + 20 ADP + 20 Phosphate | cytosol | - | - | -
rxn30247_c: aminopeptidase (met-ala) | L-met-L-ala + H2O <-> L-Alanine + L-Methionine | cytosol | - | - | -
rxn30241_c: aminopeptidase (ala-gln) | L-ala-L-gln + H2O <-> L-Alanine + L-Glutamine | cytosol | - | - | -
rxn11258_c: para-aminobenzoate synthetase component II | L-Glutamine + Chorismate -> Pyruvate + L-Glutamate + H+ + ABEE | cytosol | - | - | -
rxn34626_c: (S)-2-Acetolactate pyruvate-lyase (carboxylating) | 2-Hydroxyethyl-ThPP + Pyruvate <-> (2S)-2-hydroxy-2-methyl-3-oxobutanoate + TPP | cytosol | 2.2.1.6 | gva:HMPREF0424_1043 | -
rxn31792_c: (S)-2-Aceto-2-hydroxybutanoate pyruvate-lyase (carboxylating) | 2-Oxobutyrate + 2-Hydroxyethyl-ThPP <-> 2-Aceto-2-hydroxybutanoate + TPP | cytosol | 2.2.1.6 | gva:HMPREF0424_1043 | -
rxn33391_c: 2-Acetolactate pyruvate-lyase (carboxylating) | Pyruvate + 2-Hydroxyethyl-ThPP <-> TPP + ALCTT | cytosol | 2.2.1.6 | gva:HMPREF0424_1043 | -
rxn10878_c: Pyruvate Oxidase (2) | H2O + 1.5 O2 + Phosphate + Pyruvate + H+ <-> CO2 + 2 H2O2 + Acetylphosphate | cytosol | - | - | -
cofactor_rxn: Cofactor Pool | 0.005 Mn2+ + 0.005 Ca2+ + 0.005 Fe2+ + 0.005 BIOT + 0.005 PAN + 0.005 Pyridoxol + 0.005 Folate + 0.005 Nicotinamide + 0.005 ABEE + 0.005 Riboflavin + 0.005 Thiamin + 0.005 Co2+ + 0.005 Mg + 0.005 Na+ + 0.005 K+ + 0.005 Cl- + 0.005 Acetyl-CoA + 0.0005 CoA + 0.0005 FAD + 0.005 NAD + 0.005 NADH + 0.005 NADP + 0.005 NADPH + 0.005 ATP + 0.005 ADP + 0.5 Phosphate + 0.005 PPi + 0.005 GTP + 0.005 GDP -> Cofactor Pool | cytosol | - | - | -
rxn16221_c: CTP:tRNA cytidylyltransferase | tRNA with a 3' cytidine + CTP <-> tRNA with a 3' CC + PPi + H+ | cytosol | 2.7.7.72 | chu:CHU_2535 | -
rxn16223_c: ATP:tRNA adenylyltransferase | tRNA with a 3' CC + ATP <-> tRNA with a 3' CCA end + PPi + H+ | cytosol | 2.7.7.72 | chu:CHU_2535 | -
rxn31228_c: Alpha-Amylase, Amy3, Putative / 1,4-Alpha-D-Glucan Glucanohydrolase, Putative | Starch <-> Dextrin | cytosol | 3.2.1.1 | gva:HMPREF0424_1294 or gva:HMPREF0424_0609 or lfb:C1X05_08485 | -
rxn21936_c: Os03g0599800 protein | UDP-L-arabinofuranose <-> UDP-L-arabinose | cytosol | 5.4.99.30 | gva:HMPREF0424_1179 or lacy:A4V08_23345 | -
rxn32425_c: Cyanoglycoside glucohydrolase | Cyanoglycoside + H2O <-> Cyanohydrin + D-Glucose | cytosol | 3.2.1.21 | noa:BKM31_32915 or now:GBF35_11770 | -
rxn29965_c: B-Galactosidase | Galactose + D-Glucose -> LACT + H2O | cytosol | 3.2.1.108, 3.2.1.23 | bbf:BBB_0459 | -
rxn03372_c: ATP:adenylylsulfate 3'-phosphotransferase | Adenylylselenate + ATP <-> 3'-Phosphoadenylylselenate + ADP + H+ | cytosol | 2.7.1.25 | pmob:HG718_01310 or rpe:RPE_1761 or pcay:FRD00_13355 or abq:ABAZ39_06030 or azt:TSH58p_03810 | -
rxn06522_c: Monocarboxylic acid amide amidohydrolase | Monocarboxylic acid amide + H2O <-> Carboxylic acid + NH3 | cytosol | 3.5.1.4 | lagg:B0E33_10030 or vei:Veis_0353 | -
rxn33241_c: O3-Acetyl-L-serine acetate-lyase (adding hydrogen sulfide) | H2S2O3 + O-Acetyl-L-serine + trdrd <-> Acetate + Sulfite + H+ + L-Cysteine + trdox | cytosol | 2.5.1.47, 2.5.1.49 | gva:HMPREF0424_0640 or gva:HMPREF0424_0549 or pfla:Pflav_073950 | -
rxn00265_c: Citrate Oxaloacetate-Lyase (Forming Acetate From The Pro-S Carboxymethyl Group Of Citrate) | Citrate <-> Acetate + Oxaloacetate | cytosol | 4.1.3.6 | - | -
rxn31408_c: Hydrogen Sulfide Nadp Oxidoreductase | 3 H2O + NADP + H2S <-> NADPH + 5 H+ + Sulfite | cytosol | - | - | -
rxn31476_c: R05617_c | 14 Farnesylfarnesylgeraniol + 37 1-4-Dihydroxy-2-naphthoate <-> 47 2dmmq7 + 27 CO2 + 14 PPi + 135 H+ | cytosol | - | gva:HMPREF0424_0615 | -
rxn33497_c: Fructokinase | ATP + D-Fructose <-> ADP + H+ + D-fructose-6-phosphate | cytosol | 2.7.1.1, 2.7.1.4 | gva:HMPREF0424_0462 | -
rxn03264_c: Atp:L-Selenomethione S-Adenosyltransferase | H2O + ATP + Selenomethionine <-> Se-Adenosylselenomethionine + Phosphate + PPi + H+ | cytosol | 2.5.1.6 | gva:HMPREF0424_0913 or geq:CG018_04705 | -
rxn06485_c: tRNA-guanine:queuine tRNA-ribosyltransferase | Base Q + tRNA guanine <-> tRNA queuine + Guanine | cytosol | 2.4.2.29 | gva:HMPREF0424_1343 | -
rxn32605_c: dTDPglucose 4-epimerase | dTDPglucose <-> dTDP-galactose | cytosol | 5.1.3.2 | gva:HMPREF0424_1119 | -
rxn34708_c: biotin carboxylase | ATP + H2CO3 + Holo-[carboxylase] <-> Carboxybiotin-carboxyl-carrier protein + ADP + Phosphate + H+ | cytosol | 6.3.4.14 | gva:HMPREF0424_1199 | -
rxn23024_c: Pyridoxal 5'-Phosphate Synthase (Glutamine Hydrolyzing) | NH3 + ribose-5-phosphate + Glyceraldehyde3-phosphate -> Pyridoxal phosphate + 4 H2O + Phosphate + H+ | cytosol | 4.3.3.6 | - | -
rxn01346_c: CTP:Sedoheptulose 7-phosphate 1-phosphotransferase | CTP + Sedoheptulose7-phosphate <-> H+ + CDP + Sedoheptulose 1,7-bisphosphate | cytosol | 2.7.1.11 | - | -
rxn01347_c: UTP:Sedoheptulose 7-phosphate 1-phosphotransferase | UTP + Sedoheptulose7-phosphate <-> UDP + H+ + Sedoheptulose 1,7-bisphosphate | cytosol | 2.7.1.11 | - | -
rxn18910_c: Sodium Pump | H2O [extracellular] + 2 K+ [extracellular] + 3 Na+ [extracellular] + ATP [cytosol] <-> 2 K+ [cytosol] + 3 Na+ [cytosol] + ADP [cytosol] + Phosphate [cytosol] + H+ [cytosol] | several | 3.6.3.9, 7.2.2.l | - | -
dna_rxn: DNA replication | TTP + dATP + 0.5 dCTP + 0.5 dGTP + 4 ATP + H2O -> DNA replication + 4 ADP + 4 Phosphate + PPi | cytosol | - | - | -
rxn11987_c: Hydrogen-sulfide:ferredoxin oxidoreductase | 3 H2O + Selenide + 6 Oxidizedferredoxin <-> 7 H+ + Selenite + 6 Reducedferredoxin | cytosol | 1.8.7.1 | - | -
rxn06418_c: Hydrogen selenide:NADP+ oxidoreductase | 3 H2O + 3 NADPH + Selenide <-> 3 NADP + 10 H+ + Selenite | cytosol | 1.8.1.2 | - | -
rxn41610_c | Celloheptaose + Phosphate <-> Glucose-1-phosphate + Maltohexaose | cytosol | - | - | -
rxn08942_c: Maltodextrin phosphorylase (maltohexaose) | Maltohexaose + Phosphate <-> Maltopentaose + Glucose-1-phosphate | cytosol | - | - | -
rxn08941_c: Maltodextrin phosphorylase (maltopentaose) | Phosphate + Maltopentaose <-> Glucose-1-phosphate + Maltotetraose | cytosol | - | - | -
rxn09460_c: Myristicoyl-CoA desaturase (n-C14:0CoA -> n-C14:1CoA) | Myristoyl-CoA + NADPH + O2 + 2 H+ <-> Tetradecenoyl-CoA + 2 H2O + NADP | cytosol | - | - | -
rxn09471_c: Fatty acid oxidation (double bond on odd num. carbon), peroxisomal | 6 H2O + 6 NAD + 5 O2 + 6 CoA + Tetradecenoyl-CoA <-> 6 NADH + 7 Acetyl-CoA + 5 H2O2 + 7 H+ | cytosol | - | - | -
rxn09463_c: fatty acid oxidation (tetradecansoyl-CoA), peroxisomal | Lignoceroyl-CoA + 3 H2O + 3 NAD + 3 O2 + 3 CoA <-> 3 NADH + 3 Acetyl-CoA + 3 H2O2 + 3 H+ + strcoa | cytosol | - | - | -
rxn13847_c: Threonine dehydrogenase | Acetyl-CoA + Glycine + H2 -> CoA + L-Threonine | cytosol | - | - | -
rxn10213_c: stearoyl-1-acylglycerol-3-phosphate O-acyltransferase | H+ + strcoa + 1-octadecanoyl-sn-glycerol 3-phosphate <-> CoA + 1,2-dioctadecanoyl-sn-glycerol 3-phosphate | cytosol | 2.3.1.51 | - | -
rxn08224_c: cardiolipin hydrolase (periplasm, n-C18:0) | cardiolipin tetraoctadecanoyl + H2O <-> 1,2-dioctadecanoyl-sn-glycerol 3-phosphate + Phosphatidylglycerol dioctadecanoyl | cytosol | - | - | -
lipid_rxn: Lipid composition | 0.005 Phosphatidylglycerophosphate ditetradecanoyl + 0.005 Phosphatidylglycerol dioctadecanoyl + 0.005 Diglucosyl-1,2 dipalmitoylglycerol + 0.005 Monoglucosyl-1,2 dipalmitoylglycerol + 0.005 Phosphatidylglycerophosphate dihexadecanoyl + 0.005 Diglucosyl-1,2 dimyristoylglycerol + 0.005 Monoglucosyl-1,2 dimyristoylglycerol -> Lipid | cytosol | - | - | -
rxn08231_c: cardiolipin synthase (periplasmic, n-C18:0) | 2 Phosphatidylglycerol dioctadecanoyl <-> Glycerol + cardiolipin tetraoctadecanoyl | cytosol | - | - | -
rxn23068_c: RXN-12641 | DIHYDRO-SPHINGOSINE + NAD <-> 3-Dehydrosphinganine + NADH + H+ | cytosol | 1.1.1.- | - | -
rxn09111_c: Phosphatidylglycerol synthase (n-C16:0) | CDP-1,2-dihexadecanoylglycerol + Glycerol-3-phosphate <-> Phosphatidylglycerophosphate dihexadecanoyl + CMP | cytosol | 2.7.8.5 | - | -
rxn10060_c: NAD kinase (dTTP) | NAD + TTP <-> NADP + H+ + dTDP | cytosol | 2.7.1.23 | - | -
rxn08295_c: diacylglycerol kinase (n-C14:0) | 1,2-Diacyl-sn-glycerol ditetradecanoyl + ATP <-> 1,2-ditetradecanoyl-sn-glycerol 3-phosphate + ADP | cytosol | 2.7.1.107 | - | -
rxn10212_c: myristoyl-1-acylglycerol-3-phosphate O-acyltransferase | 1-tetradecanoyl-sn-glycerol 3-phosphate + H+ + Myristoyl-CoA <-> CoA + 1,2-ditetradecanoyl-sn-glycerol 3-phosphate | cytosol | 2.3.1.51 | - | -
rxn08200_c: CDP-Diacylglycerol pyrophostatase (n-C14:0) | CDP-1,2-ditetradecanoylglycerol + H2O <-> CMP + H+ + 1,2-ditetradecanoyl-sn-glycerol 3-phosphate | cytosol | 3.6.1.26 | - | -
rxn08133_c: aminopeptidase (pro-gly) | L-Prolinylglycine + H2O -> Glycine + 2 H+ + L-Proline | cytosol | 3.4.11.2 | - | -
teichoicacid_rxn: Teichoic acid biosynthesis | CDPglycerol + N-Acetyl-beta-D-mannosaminyl-1,4-N-acetyl-D- glucosaminyldiphosphoundecaprenol -> Teichoic acid + CMP | cytosol | - | - | -
GmPos_cellwall: Gram positive cell wall biosynthesis | 0.05 Teichoic acid + 1.5 generic peptidoglycan (mass) -> Cell Wall polymer | cytosol | - | - | -
rxn34879_c: diacylglycerol kinase (n-C16:0) | 1,2-Diacyl-sn-glycerol dihexadecanoyl + ATP <-> 1,2-dihexadecanoyl-sn-glycerol 3-phosphate + ADP | cytosol | 2.7.1.107 | - | -
rxn10211_c: palmitoyl-1-acylglycerol-3-phosphate O-acyltransferase | 1-hexadecanoyl-sn-glycerol 3-phosphate + Palmitoyl-CoA <-> CoA + 1,2-dihexadecanoyl-sn-glycerol 3-phosphate | cytosol | 2.3.1.51 | - | -
rxn08202_c: CDP-Diacylglycerol pyrophostatase (n-C16:0) | CDP-1,2-dihexadecanoylglycerol + H2O <-> CMP + H+ + 1,2-dihexadecanoyl-sn-glycerol 3-phosphate | cytosol | 3.6.1.26 | - | -
rxn09360_c: UDP-N-acetylmuramate:L-alanyl-gamma-D-glutamyl-meso-diaminopimelate-D-alanine ligase | L-alanine-D-glutamate-meso-2,6-diaminoheptanedioate-D-alanine + ATP + UDP-MurNAc <-> ADP + Phosphate + H+ + UDP-N-acetylmuramoyl-L-alanyl-D-gamma-glutamyl-meso-2,6-diaminopimelate-D-alanine | cytosol | - | - | -
rxn09359_c: UDP-N-acetylmuramoyl-L-alanyl-D-gamma-glutamyl-meso-2,6-diaminopimelate-D-alanine L,D-carboxypeptidase | UDP-N-acetylmuramoyl-L-alanyl-D-gamma-glutamyl-meso-2,6-diaminopimelate-D-alanine + H2O <-> D-Alanine + UDP-N-acetylmuramoyl-L-alanyl-D-gamma-glutamyl-meso-2-6-diaminopimelate | cytosol | - | - | -
rxn13893_c: protoporphyrinogen oxidase anaerobic | ProtoporphyrinogenIX <-> 6 H+ + Protoporphyrin | cytosol | - | - | -
rxn28460_c: Protoporphyrinogen oxidase | 3 O2 + 6 H+ + ProtoporphyrinogenIX <-> 6 H2O + Protoporphyrin | cytosol | 1.3.3.4 | - | -
peptidoglycan_rxn: Peptidoglycan synthesis | Undecaprenyl-diphospho-N-acetylmuramoyl-(N-acetylglucosamine)-L-alanyl-gamma-D-glutamyl-L-lysyl-D-alanyl-D-alanine + Undecaprenyl-diphospho-N-acetylmuramoyl--N-acetylglucosamine-L-ala-D-glu-meso-2-6-diaminopimeloyl-D-ala-D-ala + 4 ATP + H2O -> generic peptidoglycan (mass) + Bactoprenyl diphosphate + 0.5 D-Alanine + 4 ADP + 4 Phosphate | cytosol | - | - | -
rxn30323_c: undecaprenyl-diphosphate synthase | (E,E,E,E,E,E,E,Z,Z) Decaprenyl diphosphate + Isopentenyldiphosphate <-> PPi + H+ + Bactoprenyl diphosphate | cytosol | - | - | -
rxn10280_c: palmitoyl-UDP-glucosyltransferase (monoglucosyl) | UDP-glucose + 1,2-Diacyl-sn-glycerol dihexadecanoyl <-> UDP + Monoglucosyl-1,2 dipalmitoylglycerol | cytosol | - | - | -
rxn10271_c: palmitoyl-UDP-glucosyltransferase (diglucosyl) | UDP-glucose + Monoglucosyl-1,2 dipalmitoylglycerol <-> UDP + Diglucosyl-1,2 dipalmitoylglycerol | cytosol | - | - | -
rxn12854_c: 5',5'''-P-1,P-4-tetraphosphate phosphorylase | ADP + GTP + H+ <-> H2O + Phosphate + AppppA | cytosol | - | - | -
rxn38908_c: Ornithine Ketoacid Aminotransferase | Ornithine + p-hydroxyphenylpyruvate <-> L-Tyrosine + L-Glutamate5-semialdehyde | cytosol | 2.6.1.13 | - | -
rxn10202_c: Glycerol-3-Phosphate: Acyl-Coa Acyltransferase (16:0) | H+ + Glycerol-3-phosphate + Palmitoyl-CoA <-> CoA + 1-hexadecanoyl-sn-glycerol 3-phosphate | cytosol | 2.3.1.15 | - | -
rxn09109_c: Phosphatidylglycerol synthase (n-C14:0) | Glycerol-3-phosphate + CDP-1,2-ditetradecanoylglycerol <-> CMP + Phosphatidylglycerophosphate ditetradecanoyl | cytosol | 2.7.8.5 | - | -
rxn09446_c: fatty-acid--CoA ligase (n-C24:0), peroxisomal | ATP + CoA + tetracosanoate -> Lignoceroyl-CoA + PPi + AMP + H+ | cytosol | - | - | -
rxn05028_c: (E)-Octaprenyl-Diphosphate:Isopentenyl-Diphosphate Octaprenyltranstransferase | Isopentenyldiphosphate + Farnesylfarnesylgeraniol -> Solanesyl diphosphate + PPi + H+ | cytosol | 2.5.1.-, 2.5.1.84, 2.5.1.85 | - | -
rxn38904_c: OPPSYN-RXN | Solanesyl diphosphate + Isopentenyldiphosphate -> PPi + H+ + (2E,6E,10E,14E,18E,22E,26E,30E,34E)-3,7,11,15,19,23,27,31,35,39-decamethyltetraconta-2,6,10,14,18,22,26,30,34,38-decaen-1-yl diphosphate | cytosol | 2.5.1.- | - | -
rxn30322_c: undecaprenyl-diphosphate synthase | (2E,6E,10E,14E,18E,22E,26E,30E,34E)-3,7,11,15,19,23,27,31,35,39-decamethyltetraconta-2,6,10,14,18,22,26,30,34,38-decaen-1-yl diphosphate + Isopentenyldiphosphate -> PPi + H+ + Bactoprenyl diphosphate | cytosol | - | - | -
rxn38711_c: SPHINGANINE-KINASE-RXN | ATP + DIHYDRO-SPHINGOSINE <-> ADP + H+ + Sphinganine 1-phosphate | cytosol | 2.7.1.91 | - | -
rxn41598_c | 40 H2O + 40 ATP + N2 + 12 Reduced-ferredoxins <-> 40 ADP + 40 Phosphate + 2 NH3 + 26 H+ + 3 H2 + 12 Oxidized-ferredoxins | cytosol | 1.18.6.2 | - | -
rxn10203_c: myristoyl-glycerol-3-phosphate O-acyltransferase | Glycerol-3-phosphate + Myristoyl-CoA <-> CoA + 1-tetradecanoyl-sn-glycerol 3-phosphate | cytosol | 2.3.1.15 | - | -
rxn10281_c: myristoyl-UDP-glucosyltransferase (monoglucosyl) | UDP-glucose + 1,2-Diacyl-sn-glycerol ditetradecanoyl <-> UDP + Monoglucosyl-1,2 dimyristoylglycerol | cytosol | - | - | -
rxn10272_c: myristoyl-UDP-glucosyltransferase (diglucosyl) | Monoglucosyl-1,2 dimyristoylglycerol + UDP-glucose <-> Diglucosyl-1,2 dimyristoylglycerol + UDP | cytosol | - | - | -
rxn15721_c: R08125 | H2O + Fructoselysine 6-phosphate <-> L-Lysine + 6-O-phosphonato-alpha-D-glucopyranose | cytosol | 3.5.-.- | - | -
rxn35355_c: Glucose 6-Phosphate Dehydrogenase (G6P-A) | NADP + 6-O-phosphonato-alpha-D-glucopyranose <-> NADPH + H+ + 6-phospho-D-glucono-1-5-lactone | cytosol | 1.1.1.49 | gva:HMPREF0424_0185 | -
rxn39069_c: Decaprenyl diphosphate synthase | 7 Isopentenyldiphosphate + Farnesyldiphosphate <-> 7 PPi + 7 H+ + (E,E,E,E,E,E,E,Z,Z) Decaprenyl diphosphate | cytosol | - | - | -
rxn20662_c: QUINOLINATE-SYNTHE-MULTI-RXN | O2 + L-Aspartate + Glycerone-phosphate -> 2 H2O + Phosphate + H2O2 + H+ + Quinolinate | cytosol | - | - | -
rxn31437_c: Nicotinate Nucleotide Pyrophosphate Phosphoribosyltransferase Carboxylating | 3 Quinolinate + H+ + 5 PRPP -> 6 PPi + 13 CO + 3 Nicotinate ribonucleotide | cytosol | - | - | -
rxn09532_c: acyl carrier protein synthase, mitochondrial | H2O + CoA -> Adenosine 3-5-bisphosphate + 2 H+ + Phosphopantetheine | cytosol | - | - | -
rxn32810_c: 3'(2'),5'-BISPHOSPHATE-NUCLEOTIDASE-RXN | Adenosine 3-5-bisphosphate + H2O -> Phosphate + AMP | cytosol | 3.1.3.7 | dal:Dalk_2742 or gva:HMPREF0424_0442 or kst:KSMBR1_2007 | -
rna_rxn: RNA transcription | 0.5 CTP + 0.5 UTP + 2 ATP + 0.5 GTP + H2O -> RNA transcription + 2 ADP + 2 Phosphate + PPi | cytosol | - | - | -
rxn12868_c: Biotin synthase | H2O + ATP + 2 NAD + H2S + Dethiobiotin -> 2 NADH + PPi + AMP + 3 H+ + BIOT | cytosol | - | - | -